O-glycan metabolism in Homo sapiens
Subsystem of blankName (saracardoso/Metabolic_Models), a genome-scale metabolic model of Homo sapiens. It holds 19 reactions and 33 genes.

1. MAR07197
   [protein] + serine => [protein]-L-serine + H2O  (cytosol) Closed in the default model.

2. MAR07436, EC 2.4.1.41
   [protein]-L-serine + UDP-N-acetyl-D-galactosamine => H+ + Tn-antigen + UDP  (Golgi apparatus)
   Genes: GALNT16 or GALNTL5 or GALNT7 or GALNT18 or GALNT3 or GALNT12 or GALNT8 or GALNT15 or GALNT5 or GALNT6 or GALNT1 or GALNT2 or GALNT13 or GALNT14 or GALNT10 or GALNTL6 or GALNT11 or GALNT9 or GALNT17 or GALNT4 or POC1B-GALNT4

3. MAR07174, EC 2.4.1.147
   Tn-antigen + UDP-N-acetylglucosamine => core 3 + H+ + UDP  (Golgi apparatus)
   Genes: B3GNT6 Closed in the default model.

4. MAR07175, EC 2.4.1.148
   core 3 + UDP-N-acetylglucosamine => core 4 + H+ + UDP  (Golgi apparatus)
   Genes: GCNT3 or B3GNT6 Closed in the default model.

5. MAR07180, EC 2.4.1.102
   Tn-antigen + UDP-N-acetylglucosamine => G00031 + H+ + UDP  (Golgi apparatus)
   Genes: GCNT3 or GCNT4 or GCNT1

6. MAR07181, EC 2.4.1.-
   G00031 + UDP-galactose => G00032 + H+ + UDP  (Golgi apparatus)
   Genes: B4GALT5

7. MAR07183, EC 2.4.99.3
   CMP-N-acetylneuraminate + Tn-antigen => CMP + H+ + sialyl-Tn antigen  (Golgi apparatus)
   Genes: ST6GALNAC1

8. MAR07438, EC 2.4.1.122
   Tn-antigen + UDP-galactose => H+ + T-antigen + UDP  (Golgi apparatus)
   Genes: C1GALT1 or C1GALT1C1

9. MAR07171, EC 2.4.99.4
   CMP-N-acetylneuraminate + T-antigen => CMP + H+ + sialyl-T antigen  (Golgi apparatus)
   Genes: ST3GAL1 or ST3GAL4 or ST3GAL2

10. MAR07172, EC 2.4.99.3
   CMP-N-acetylneuraminate + sialyl-T antigen => CMP + disialyl-T antigen + H+  (Golgi apparatus)
   Genes: ST6GALNAC1

11. MAR07440, EC 2.4.1.102
   T-antigen + UDP-N-acetylglucosamine => core 2 + H+ + UDP  (Golgi apparatus)
   Genes: GCNT3 or GCNT4 or GCNT1 Closed in the default model.

12. MAR08255, EC 2.4.1.-
   core 2 + UDP-N-acetylglucosamine => glcnac-alpha-1,4-core 2 + H+ + UDP  (Golgi apparatus)
   Genes: A4GNT Closed in the default model.

13. MAR08254, EC 2.4.1.-
   T-antigen + UDP-N-acetylglucosamine => glcnac-alpha-1,4-core 1 + H+ + UDP  (Golgi apparatus)
   Genes: A4GNT Closed in the default model.

14. MAR08256
   Tn-antigen + UDP-N-acetyl-D-galactosamine => core 5 + H+ + UDP  (Golgi apparatus) Closed in the default model.

15. MAR08257
   Tn-antigen + UDP-N-acetylglucosamine => core 6 + H+ + UDP  (Golgi apparatus)
   Genes: GCNT1

16. MAR08258
   core 6 + UDP-galactose => F1alpha + H+ + UDP  (Golgi apparatus)

17. MAR08260
   Tn-antigen + UDP-N-acetyl-D-galactosamine => core 7 + H+ + UDP  (Golgi apparatus) Closed in the default model.

18. MAR08261
   Tn-antigen + UDP-galactose => core 8 + H+ + UDP  (Golgi apparatus) Closed in the default model.

19. Galnac Transferase, Golgi Apparatus, EC 2.4.1.41
   UDP-N-acetyl-D-galactosamine + Protein-Linked Serine Or Threonine Residue (O-Glycosylation Site) => H+ + Tn-antigen + UDP  (Golgi apparatus)
   Genes: GALNT7 or GALNT3 or GALNT12 or GALNT8 or GALNT15 or GALNT5 or GALNT6 or GALNT1 or GALNT2 or GALNT13 or GALNT14 or GALNT10 or GALNT11 or GALNT9 or GALNT4
   Evidence: PMID 10767557, 12417297, 12507512, 12634319, 15147861, 9765313